2-acylglycerol O-acyltransferase 2 (gene MOGAT2, UniProt Q3SYC2, HMDBP03089, locus 11q13.5); also called Acyl-CoA:monoacylglycerol acyltransferase 2, Diacylglycerol O-acyltransferase candidate 5, Diacylglycerol acyltransferase 2-like protein 5, MGAT2, Monoacylglycerol O-acyltransferase 2, hDC5, hMGAT2 (part 41 of 49)

Organism: Homo sapiens

Associated metabolites:
PA(18:4(6Z,9Z,12Z,15Z)/20:4(5E,8Z,12Z,14Z)-OH(11R)); PA(18:4(6Z,9Z,12Z,15Z)/20:4(5Z,7E,11Z,14Z)-OH(9)); PA(18:4(6Z,9Z,12Z,15Z)/20:4(5Z,8Z,10E,14Z)-OH(12S)); PA(18:4(6Z,9Z,12Z,15Z)/20:4(5Z,8Z,11Z,13E)+=O(15)); PA(18:4(6Z,9Z,12Z,15Z)/20:4(5Z,8Z,11Z,13E)-OH(15S)); PA(18:4(6Z,9Z,12Z,15Z)/20:4(5Z,8Z,11Z,14Z)); PA(18:4(6Z,9Z,12Z,15Z)/20:4(5Z,8Z,11Z,14Z)-OH(16R)); PA(18:4(6Z,9Z,12Z,15Z)/20:4(5Z,8Z,11Z,14Z)-OH(17)); PA(18:4(6Z,9Z,12Z,15Z)/20:4(5Z,8Z,11Z,14Z)-OH(18R)); PA(18:4(6Z,9Z,12Z,15Z)/20:4(5Z,8Z,11Z,14Z)-OH(19S)); PA(18:4(6Z,9Z,12Z,15Z)/20:4(5Z,8Z,11Z,14Z)-OH(20)); PA(18:4(6Z,9Z,12Z,15Z)/20:4(6E,8Z,11Z,13E)-2OH(5S,15S)); PA(18:4(6Z,9Z,12Z,15Z)/20:4(6E,8Z,11Z,14Z)+=O(5)); PA(18:4(6Z,9Z,12Z,15Z)/20:4(6E,8Z,11Z,14Z)-OH(5S)); PA(18:4(6Z,9Z,12Z,15Z)/20:4(6Z,8E,10E,14Z)-2OH(5S,12R)); PA(18:4(6Z,9Z,12Z,15Z)/20:4(7E,9E,11Z,13E)-3OH(5S,6R,15S)); PA(18:4(6Z,9Z,12Z,15Z)/20:4(8Z,11Z,14Z,17Z)); PA(18:4(6Z,9Z,12Z,15Z)/20:4(8Z,11Z,14Z,17Z)-2OH(5S,6R)); PA(18:4(6Z,9Z,12Z,15Z)/20:5(5Z,8Z,10E,14Z,17Z)-OH(12)); PA(18:4(6Z,9Z,12Z,15Z)/20:5(5Z,8Z,11Z,14Z,16E)-OH(18)); PA(18:4(6Z,9Z,12Z,15Z)/20:5(5Z,8Z,11Z,14Z,16E)-OH(18R)); PA(18:4(6Z,9Z,12Z,15Z)/20:5(5Z,8Z,11Z,14Z,17Z)); PA(18:4(6Z,9Z,12Z,15Z)/20:5(6E,8Z,11Z,14Z,17Z)-OH(5)); PA(18:4(6Z,9Z,12Z,15Z)/20:5(7Z,9Z,11E,13E,17Z)-3OH(5,6,15)); PA(18:4(6Z,9Z,12Z,15Z)/22:0); PA(18:4(6Z,9Z,12Z,15Z)/22:1(13Z)); PA(18:4(6Z,9Z,12Z,15Z)/22:2(13Z,16Z)); PA(18:4(6Z,9Z,12Z,15Z)/22:4(7Z,10Z,13Z,16Z)); PA(18:4(6Z,9Z,12Z,15Z)/22:5(4Z,7Z,10Z,13Z,16Z)); PA(18:4(6Z,9Z,12Z,15Z)/22:5(4Z,7Z,10Z,13Z,19Z)-O(16,17)); PA(18:4(6Z,9Z,12Z,15Z)/22:5(7Z,10Z,13Z,16Z,19Z)); PA(18:4(6Z,9Z,12Z,15Z)/22:6(4Z,7Z,10Z,12E,16Z,19Z)-OH(14)); PA(18:4(6Z,9Z,12Z,15Z)/22:6(4Z,7Z,10Z,13E,15E,19Z)-OH(17)); PA(18:4(6Z,9Z,12Z,15Z)/22:6(4Z,7Z,10Z,13Z,16Z,19Z)); PA(18:4(6Z,9Z,12Z,15Z)/22:6(4Z,7Z,11E,13Z,15E,19Z)-2OH(10S,17)); PA(18:4(6Z,9Z,12Z,15Z)/22:6(4Z,8Z,10Z,13Z,16Z,19Z)-OH(7)); PA(18:4(6Z,9Z,12Z,15Z)/22:6(5Z,7Z,10Z,13Z,16Z,19Z)-OH(4)); PA(18:4(6Z,9Z,12Z,15Z)/22:6(5Z,8E,10Z,13Z,15E,19Z)-2OH(7S, 17S)); PA(18:4(6Z,9Z,12Z,15Z)/24:0); PA(18:4(6Z,9Z,12Z,15Z)/24:1(15Z)); PA(18:4(6Z,9Z,12Z,15Z)/5-iso PGF2VI); PA(18:4(6Z,9Z,12Z,15Z)/6 keto-PGF1alpha); PA(18:4(6Z,9Z,12Z,15Z)/LTE4); PA(18:4(6Z,9Z,12Z,15Z)/PGD1); PA(18:4(6Z,9Z,12Z,15Z)/PGD2); PA(18:4(6Z,9Z,12Z,15Z)/PGE1); PA(18:4(6Z,9Z,12Z,15Z)/PGE2); PA(18:4(6Z,9Z,12Z,15Z)/PGF1alpha); PA(18:4(6Z,9Z,12Z,15Z)/PGF2alpha); PA(18:4(6Z,9Z,12Z,15Z)/PGJ2); PA(18:4(6Z,9Z,12Z,15Z)/TXB2); PA(19:0/18:1(12Z)-2OH(9,10)); PA(19:0/18:1(12Z)-O(9S,10R)); PA(19:0/18:1(9Z)-O(12,13)); PA(19:0/18:2(10E,12Z)+=O(9)); PA(19:0/18:2(9Z,11E)+=O(13)); PA(19:0/18:3(10,12,15)-OH(9)); PA(19:0/18:3(9,11,15)-OH(13)); PA(19:0/19:0); PA(19:0/20:0); PA(19:0/20:3(5Z,11Z,14Z)-O(8,9)); PA(19:0/20:3(5Z,8Z,11Z)-O(14R,15S)); PA(19:0/20:3(5Z,8Z,14Z)-O(11S,12R)); PA(19:0/20:3(6,8,11)-OH(5)); PA(19:0/20:3(8Z,11Z,14Z)-2OH(5,6)); PA(19:0/20:3(8Z,11Z,14Z)-O(5,6)); PA(19:0/20:4(5E,8Z,12Z,14Z)-OH(11R)); PA(19:0/20:4(5Z,7E,11Z,14Z)-OH(9)); PA(19:0/20:4(5Z,8Z,10E,14Z)-OH(12S)); PA(19:0/20:4(5Z,8Z,11Z,13E)+=O(15)); PA(19:0/20:4(5Z,8Z,11Z,13E)-OH(15S)); PA(19:0/20:4(5Z,8Z,11Z,14Z)-OH(16R)); PA(19:0/20:4(5Z,8Z,11Z,14Z)-OH(17)); PA(19:0/20:4(5Z,8Z,11Z,14Z)-OH(18R)); PA(19:0/20:4(5Z,8Z,11Z,14Z)-OH(19S)); PA(19:0/20:4(5Z,8Z,11Z,14Z)-OH(20)); PA(19:0/20:4(6E,8Z,11Z,13E)-2OH(5S,15S)); PA(19:0/20:4(6E,8Z,11Z,14Z)+=O(5)); PA(19:0/20:4(6E,8Z,11Z,14Z)-OH(5S)); PA(19:0/20:4(6Z,8E,10E,14Z)-2OH(5S,12R)); PA(19:0/20:4(7E,9E,11Z,13E)-3OH(5S,6R,15S)); PA(19:0/20:4(8Z,11Z,14Z,17Z)-2OH(5S,6R)); PA(19:0/20:5(5Z,8Z,10E,14Z,17Z)-OH(12)); PA(19:0/20:5(5Z,8Z,11Z,14Z,16E)-OH(18)); PA(19:0/20:5(5Z,8Z,11Z,14Z,16E)-OH(18R)); PA(19:0/20:5(6E,8Z,11Z,14Z,17Z)-OH(5)); PA(19:0/20:5(7Z,9Z,11E,13E,17Z)-3OH(5,6,15)); PA(19:0/21:0); PA(19:0/22:0); PA(19:0/22:5(4Z,7Z,10Z,13Z,19Z)-O(16,17)); PA(19:0/22:6(4Z,7Z,10Z,12E,16Z,19Z)-OH(14)); PA(19:0/22:6(4Z,7Z,10Z,13E,15E,19Z)-OH(17)); PA(19:0/22:6(4Z,7Z,11E,13Z,15E,19Z)-2OH(10S,17)); PA(19:0/22:6(4Z,8Z,10Z,13Z,16Z,19Z)-OH(7)); PA(19:0/22:6(5Z,7Z,10Z,13Z,16Z,19Z)-OH(4)); PA(19:0/22:6(5Z,8E,10Z,13Z,15E,19Z)-2OH(7S, 17S)); PA(19:0/5-iso PGF2VI); PA(19:0/6 keto-PGF1alpha); PA(19:0/a-21:0); PA(19:0/a-25:0); PA(19:0/i-20:0); PA(19:0/i-21:0); PA(19:0/i-22:0); PA(19:0/i-24:0); PA(19:0/LTE4); PA(19:0/PGD1); PA(19:0/PGD2); PA(19:0/PGE1); PA(19:0/PGE2); PA(19:0/PGF1alpha); PA(19:0/PGF2alpha); PA(19:0/PGJ2); PA(19:0/TXB2); PA(19:2(10Z,13Z)/18:1(12Z)-2OH(9,10)); PA(19:2(10Z,13Z)/18:1(12Z)-O(9S,10R)); PA(19:2(10Z,13Z)/18:1(9Z)-O(12,13)); PA(19:2(10Z,13Z)/18:2(10E,12Z)+=O(9)); PA(19:2(10Z,13Z)/18:2(9Z,11E)+=O(13)); PA(19:2(10Z,13Z)/18:3(10,12,15)-OH(9)); PA(19:2(10Z,13Z)/18:3(9,11,15)-OH(13)); PA(19:2(10Z,13Z)/20:3(5Z,11Z,14Z)-O(8,9)); PA(19:2(10Z,13Z)/20:3(5Z,8Z,11Z)-O(14R,15S)); PA(19:2(10Z,13Z)/20:3(5Z,8Z,14Z)-O(11S,12R)); PA(19:2(10Z,13Z)/20:3(6,8,11)-OH(5)); PA(19:2(10Z,13Z)/20:3(8Z,11Z,14Z)-2OH(5,6)); PA(19:2(10Z,13Z)/20:3(8Z,11Z,14Z)-O(5,6)); PA(19:2(10Z,13Z)/20:4(5E,8Z,12Z,14Z)-OH(11R)); PA(19:2(10Z,13Z)/20:4(5Z,7E,11Z,14Z)-OH(9)); PA(19:2(10Z,13Z)/20:4(5Z,8Z,10E,14Z)-OH(12S)); PA(19:2(10Z,13Z)/20:4(5Z,8Z,11Z,13E)+=O(15)); PA(19:2(10Z,13Z)/20:4(5Z,8Z,11Z,13E)-OH(15S)); PA(19:2(10Z,13Z)/20:4(5Z,8Z,11Z,14Z)-OH(16R)); PA(19:2(10Z,13Z)/20:4(5Z,8Z,11Z,14Z)-OH(17)); PA(19:2(10Z,13Z)/20:4(5Z,8Z,11Z,14Z)-OH(18R)); PA(19:2(10Z,13Z)/20:4(5Z,8Z,11Z,14Z)-OH(19S)); PA(19:2(10Z,13Z)/20:4(5Z,8Z,11Z,14Z)-OH(20)); PA(19:2(10Z,13Z)/20:4(6E,8Z,11Z,13E)-2OH(5S,15S)); PA(19:2(10Z,13Z)/20:4(6E,8Z,11Z,14Z)+=O(5)); PA(19:2(10Z,13Z)/20:4(6E,8Z,11Z,14Z)-OH(5S)); PA(19:2(10Z,13Z)/20:4(6Z,8E,10E,14Z)-2OH(5S,12R)); PA(19:2(10Z,13Z)/20:4(7E,9E,11Z,13E)-3OH(5S,6R,15S)); PA(19:2(10Z,13Z)/20:4(8Z,11Z,14Z,17Z)-2OH(5S,6R)); PA(19:2(10Z,13Z)/20:5(5Z,8Z,10E,14Z,17Z)-OH(12)); PA(19:2(10Z,13Z)/20:5(5Z,8Z,11Z,14Z,16E)-OH(18)); PA(19:2(10Z,13Z)/20:5(5Z,8Z,11Z,14Z,16E)-OH(18R)); PA(19:2(10Z,13Z)/20:5(6E,8Z,11Z,14Z,17Z)-OH(5)); PA(19:2(10Z,13Z)/20:5(7Z,9Z,11E,13E,17Z)-3OH(5,6,15)); PA(19:2(10Z,13Z)/22:5(4Z,7Z,10Z,13Z,19Z)-O(16,17)); PA(19:2(10Z,13Z)/22:6(4Z,7Z,10Z,12E,16Z,19Z)-OH(14)); PA(19:2(10Z,13Z)/22:6(4Z,7Z,10Z,13E,15E,19Z)-OH(17)); PA(19:2(10Z,13Z)/22:6(4Z,7Z,11E,13Z,15E,19Z)-2OH(10S,17)); PA(19:2(10Z,13Z)/22:6(4Z,8Z,10Z,13Z,16Z,19Z)-OH(7)); PA(19:2(10Z,13Z)/22:6(5Z,7Z,10Z,13Z,16Z,19Z)-OH(4)); PA(19:2(10Z,13Z)/22:6(5Z,8E,10Z,13Z,15E,19Z)-2OH(7S, 17S)); PA(19:2(10Z,13Z)/5-iso PGF2VI); PA(19:2(10Z,13Z)/6 keto-PGF1alpha); PA(19:2(10Z,13Z)/LTE4); PA(19:2(10Z,13Z)/PGD1); PA(19:2(10Z,13Z)/PGD2); PA(19:2(10Z,13Z)/PGE1); PA(19:2(10Z,13Z)/PGE2); PA(19:2(10Z,13Z)/PGF1alpha); PA(19:2(10Z,13Z)/PGF2alpha); PA(19:2(10Z,13Z)/PGJ2); PA(19:2(10Z,13Z)/TXB2); PA(20:0/10:0); PA(20:0/12:0); PA(20:0/13:0); PA(20:0/14:0); PA(20:0/14:1(9Z)); PA(20:0/15:0); PA(20:0/16:0); PA(20:0/16:1(9Z)); PA(20:0/17:0); PA(20:0/18:0); PA(20:0/18:1(11Z)); PA(20:0/18:1(12Z)-2OH(9,10)); PA(20:0/18:1(12Z)-O(9S,10R)); PA(20:0/18:1(9Z)); PA(20:0/18:1(9Z)-O(12,13)); PA(20:0/18:2(10E,12Z)+=O(9)); PA(20:0/18:2(9Z,11E)+=O(13)); PA(20:0/18:2(9Z,12Z)); PA(20:0/18:3(10,12,15)-OH(9)); PA(20:0/18:3(6Z,9Z,12Z)); PA(20:0/18:3(9,11,15)-OH(13)); PA(20:0/18:3(9Z,12Z,15Z)); PA(20:0/18:4(6Z,9Z,12Z,15Z)); PA(20:0/19:0); PA(20:0/20:0); PA(20:0/20:1(11Z)); PA(20:0/20:2(11Z,14Z)); PA(20:0/20:3(5Z,11Z,14Z)-O(8,9)); PA(20:0/20:3(5Z,8Z,11Z)); PA(20:0/20:3(5Z,8Z,11Z)-O(14R,15S)); PA(20:0/20:3(5Z,8Z,14Z)-O(11S,12R)); PA(20:0/20:3(6,8,11)-OH(5)); PA(20:0/20:3(8Z,11Z,14Z)); PA(20:0/20:3(8Z,11Z,14Z)-2OH(5,6)); PA(20:0/20:3(8Z,11Z,14Z)-O(5,6)); PA(20:0/20:4(5E,8Z,12Z,14Z)-OH(11R)); PA(20:0/20:4(5Z,7E,11Z,14Z)-OH(9)); PA(20:0/20:4(5Z,8Z,10E,14Z)-OH(12S)); PA(20:0/20:4(5Z,8Z,11Z,13E)+=O(15)); PA(20:0/20:4(5Z,8Z,11Z,13E)-OH(15S)); PA(20:0/20:4(5Z,8Z,11Z,14Z)); PA(20:0/20:4(5Z,8Z,11Z,14Z)-OH(16R)); PA(20:0/20:4(5Z,8Z,11Z,14Z)-OH(17)); PA(20:0/20:4(5Z,8Z,11Z,14Z)-OH(18R)); PA(20:0/20:4(5Z,8Z,11Z,14Z)-OH(19S)); PA(20:0/20:4(5Z,8Z,11Z,14Z)-OH(20)); PA(20:0/20:4(6E,8Z,11Z,13E)-2OH(5S,15S)); PA(20:0/20:4(6E,8Z,11Z,14Z)+=O(5)); PA(20:0/20:4(6E,8Z,11Z,14Z)-OH(5S)); PA(20:0/20:4(6Z,8E,10E,14Z)-2OH(5S,12R)); PA(20:0/20:4(7E,9E,11Z,13E)-3OH(5S,6R,15S)); PA(20:0/20:4(8Z,11Z,14Z,17Z)); PA(20:0/20:4(8Z,11Z,14Z,17Z)-2OH(5S,6R)); PA(20:0/20:5(5Z,8Z,10E,14Z,17Z)-OH(12)); PA(20:0/20:5(5Z,8Z,11Z,14Z,16E)-OH(18)); PA(20:0/20:5(5Z,8Z,11Z,14Z,16E)-OH(18R)); PA(20:0/20:5(5Z,8Z,11Z,14Z,17Z)); PA(20:0/20:5(6E,8Z,11Z,14Z,17Z)-OH(5)); PA(20:0/20:5(7Z,9Z,11E,13E,17Z)-3OH(5,6,15)); PA(20:0/21:0); PA(20:0/22:0); PA(20:0/22:1(13Z)); PA(20:0/22:2(13Z,16Z)); PA(20:0/22:4(7Z,10Z,13Z,16Z)); PA(20:0/22:5(4Z,7Z,10Z,13Z,16Z)); PA(20:0/22:5(4Z,7Z,10Z,13Z,19Z)-O(16,17)); PA(20:0/22:5(7Z,10Z,13Z,16Z,19Z)); PA(20:0/22:6(4Z,7Z,10Z,12E,16Z,19Z)-OH(14)); PA(20:0/22:6(4Z,7Z,10Z,13E,15E,19Z)-OH(17)); PA(20:0/22:6(4Z,7Z,10Z,13Z,16Z,19Z)); PA(20:0/22:6(4Z,7Z,11E,13Z,15E,19Z)-2OH(10S,17)); PA(20:0/22:6(4Z,8Z,10Z,13Z,16Z,19Z)-OH(7)); PA(20:0/22:6(5Z,7Z,10Z,13Z,16Z,19Z)-OH(4)); PA(20:0/22:6(5Z,8E,10Z,13Z,15E,19Z)-2OH(7S, 17S)); PA(20:0/24:0); PA(20:0/24:1(15Z)); PA(20:0/5-iso PGF2VI); PA(20:0/6 keto-PGF1alpha); PA(20:0/8:0); PA(20:0/a-13:0); PA(20:0/a-15:0); PA(20:0/a-17:0); PA(20:0/a-21:0); PA(20:0/a-25:0); PA(20:0/i-12:0); PA(20:0/i-13:0); PA(20:0/i-14:0); PA(20:0/i-15:0); PA(20:0/i-16:0); PA(20:0/i-17:0); PA(20:0/i-18:0); PA(20:0/i-19:0); PA(20:0/i-20:0); PA(20:0/i-21:0); PA(20:0/i-22:0); PA(20:0/i-24:0); PA(20:0/LTE4); PA(20:0/PGD1); PA(20:0/PGD2); PA(20:0/PGE1); PA(20:0/PGE2); PA(20:0/PGF1alpha); PA(20:0/PGF2alpha); PA(20:0/PGJ2); PA(20:0/TXB2); PA(20:1(11Z)/14:0); PA(20:1(11Z)/14:1(9Z)); PA(20:1(11Z)/15:0); PA(20:1(11Z)/16:0); PA(20:1(11Z)/16:1(9Z)); PA(20:1(11Z)/18:0); PA(20:1(11Z)/18:1(11Z)); PA(20:1(11Z)/18:1(12Z)-2OH(9,10)); PA(20:1(11Z)/18:1(12Z)-O(9S,10R)); PA(20:1(11Z)/18:1(9Z)); PA(20:1(11Z)/18:1(9Z)-O(12,13)); PA(20:1(11Z)/18:2(10E,12Z)+=O(9)); PA(20:1(11Z)/18:2(9Z,11E)+=O(13)); PA(20:1(11Z)/18:2(9Z,12Z)); PA(20:1(11Z)/18:3(10,12,15)-OH(9)); PA(20:1(11Z)/18:3(6Z,9Z,12Z)); PA(20:1(11Z)/18:3(9,11,15)-OH(13)); PA(20:1(11Z)/18:3(9Z,12Z,15Z)); PA(20:1(11Z)/18:4(6Z,9Z,12Z,15Z)); PA(20:1(11Z)/20:0); PA(20:1(11Z)/20:1(11Z)); PA(20:1(11Z)/20:2(11Z,14Z)); PA(20:1(11Z)/20:3(5Z,11Z,14Z)-O(8,9)); PA(20:1(11Z)/20:3(5Z,8Z,11Z)); PA(20:1(11Z)/20:3(5Z,8Z,11Z)-O(14R,15S)); PA(20:1(11Z)/20:3(5Z,8Z,14Z)-O(11S,12R)); PA(20:1(11Z)/20:3(6,8,11)-OH(5)); PA(20:1(11Z)/20:3(8Z,11Z,14Z)); PA(20:1(11Z)/20:3(8Z,11Z,14Z)-2OH(5,6)); PA(20:1(11Z)/20:3(8Z,11Z,14Z)-O(5,6)); PA(20:1(11Z)/20:4(5E,8Z,12Z,14Z)-OH(11R)); PA(20:1(11Z)/20:4(5Z,7E,11Z,14Z)-OH(9)); PA(20:1(11Z)/20:4(5Z,8Z,10E,14Z)-OH(12S)); PA(20:1(11Z)/20:4(5Z,8Z,11Z,13E)+=O(15)); PA(20:1(11Z)/20:4(5Z,8Z,11Z,13E)-OH(15S)); PA(20:1(11Z)/20:4(5Z,8Z,11Z,14Z)); PA(20:1(11Z)/20:4(5Z,8Z,11Z,14Z)-OH(16R)); PA(20:1(11Z)/20:4(5Z,8Z,11Z,14Z)-OH(17)); PA(20:1(11Z)/20:4(5Z,8Z,11Z,14Z)-OH(18R)); PA(20:1(11Z)/20:4(5Z,8Z,11Z,14Z)-OH(19S)); PA(20:1(11Z)/20:4(5Z,8Z,11Z,14Z)-OH(20)); PA(20:1(11Z)/20:4(6E,8Z,11Z,13E)-2OH(5S,15S)); PA(20:1(11Z)/20:4(6E,8Z,11Z,14Z)+=O(5)); PA(20:1(11Z)/20:4(6E,8Z,11Z,14Z)-OH(5S)); PA(20:1(11Z)/20:4(6Z,8E,10E,14Z)-2OH(5S,12R)); PA(20:1(11Z)/20:4(7E,9E,11Z,13E)-3OH(5S,6R,15S)); PA(20:1(11Z)/20:4(8Z,11Z,14Z,17Z)); PA(20:1(11Z)/20:4(8Z,11Z,14Z,17Z)-2OH(5S,6R)); PA(20:1(11Z)/20:5(5Z,8Z,10E,14Z,17Z)-OH(12)); PA(20:1(11Z)/20:5(5Z,8Z,11Z,14Z,16E)-OH(18)); PA(20:1(11Z)/20:5(5Z,8Z,11Z,14Z,16E)-OH(18R)); PA(20:1(11Z)/20:5(5Z,8Z,11Z,14Z,17Z)); PA(20:1(11Z)/20:5(6E,8Z,11Z,14Z,17Z)-OH(5)); PA(20:1(11Z)/20:5(7Z,9Z,11E,13E,17Z)-3OH(5,6,15)); PA(20:1(11Z)/22:0); PA(20:1(11Z)/22:1(13Z)); PA(20:1(11Z)/22:2(13Z,16Z)); PA(20:1(11Z)/22:4(7Z,10Z,13Z,16Z)); PA(20:1(11Z)/22:5(4Z,7Z,10Z,13Z,16Z)); PA(20:1(11Z)/22:5(4Z,7Z,10Z,13Z,19Z)-O(16,17)); PA(20:1(11Z)/22:5(7Z,10Z,13Z,16Z,19Z)); PA(20:1(11Z)/22:6(4Z,7Z,10Z,12E,16Z,19Z)-OH(14)); PA(20:1(11Z)/22:6(4Z,7Z,10Z,13E,15E,19Z)-OH(17)); PA(20:1(11Z)/22:6(4Z,7Z,10Z,13Z,16Z,19Z)); PA(20:1(11Z)/22:6(4Z,7Z,11E,13Z,15E,19Z)-2OH(10S,17)); PA(20:1(11Z)/22:6(4Z,8Z,10Z,13Z,16Z,19Z)-OH(7)); PA(20:1(11Z)/22:6(5Z,7Z,10Z,13Z,16Z,19Z)-OH(4)); PA(20:1(11Z)/22:6(5Z,8E,10Z,13Z,15E,19Z)-2OH(7S, 17S)); PA(20:1(11Z)/24:0); PA(20:1(11Z)/24:1(15Z)); PA(20:1(11Z)/5-iso PGF2VI); PA(20:1(11Z)/6 keto-PGF1alpha); PA(20:1(11Z)/LTE4); PA(20:1(11Z)/PGD1); PA(20:1(11Z)/PGD2); PA(20:1(11Z)/PGE1); PA(20:1(11Z)/PGE2); PA(20:1(11Z)/PGF1alpha); PA(20:1(11Z)/PGF2alpha); PA(20:1(11Z)/PGJ2); PA(20:1(11Z)/TXB2); PA(20:2(11Z,14Z)/14:0); PA(20:2(11Z,14Z)/14:1(9Z)); PA(20:2(11Z,14Z)/15:0); PA(20:2(11Z,14Z)/16:0); PA(20:2(11Z,14Z)/16:1(9Z)); PA(20:2(11Z,14Z)/18:0); PA(20:2(11Z,14Z)/18:1(11Z)); PA(20:2(11Z,14Z)/18:1(12Z)-2OH(9,10)); PA(20:2(11Z,14Z)/18:1(12Z)-O(9S,10R)); PA(20:2(11Z,14Z)/18:1(9Z)); PA(20:2(11Z,14Z)/18:1(9Z)-O(12,13)); PA(20:2(11Z,14Z)/18:2(10E,12Z)+=O(9)); PA(20:2(11Z,14Z)/18:2(9Z,11E)+=O(13)); PA(20:2(11Z,14Z)/18:2(9Z,12Z)); PA(20:2(11Z,14Z)/18:3(10,12,15)-OH(9)); PA(20:2(11Z,14Z)/18:3(6Z,9Z,12Z)); PA(20:2(11Z,14Z)/18:3(9,11,15)-OH(13)); PA(20:2(11Z,14Z)/18:3(9Z,12Z,15Z)); PA(20:2(11Z,14Z)/18:4(6Z,9Z,12Z,15Z)); PA(20:2(11Z,14Z)/20:0); PA(20:2(11Z,14Z)/20:1(11Z)); PA(20:2(11Z,14Z)/20:2(11Z,14Z)); PA(20:2(11Z,14Z)/20:3(5Z,11Z,14Z)-O(8,9)); PA(20:2(11Z,14Z)/20:3(5Z,8Z,11Z)); PA(20:2(11Z,14Z)/20:3(5Z,8Z,11Z)-O(14R,15S)); PA(20:2(11Z,14Z)/20:3(5Z,8Z,14Z)-O(11S,12R)); PA(20:2(11Z,14Z)/20:3(6,8,11)-OH(5)); PA(20:2(11Z,14Z)/20:3(8Z,11Z,14Z)); PA(20:2(11Z,14Z)/20:3(8Z,11Z,14Z)-2OH(5,6)); PA(20:2(11Z,14Z)/20:3(8Z,11Z,14Z)-O(5,6)); PA(20:2(11Z,14Z)/20:4(5E,8Z,12Z,14Z)-OH(11R)); PA(20:2(11Z,14Z)/20:4(5Z,7E,11Z,14Z)-OH(9)); PA(20:2(11Z,14Z)/20:4(5Z,8Z,10E,14Z)-OH(12S)); PA(20:2(11Z,14Z)/20:4(5Z,8Z,11Z,13E)+=O(15)); PA(20:2(11Z,14Z)/20:4(5Z,8Z,11Z,13E)-OH(15S)); PA(20:2(11Z,14Z)/20:4(5Z,8Z,11Z,14Z)); PA(20:2(11Z,14Z)/20:4(5Z,8Z,11Z,14Z)-OH(16R)); PA(20:2(11Z,14Z)/20:4(5Z,8Z,11Z,14Z)-OH(17)); PA(20:2(11Z,14Z)/20:4(5Z,8Z,11Z,14Z)-OH(18R)); PA(20:2(11Z,14Z)/20:4(5Z,8Z,11Z,14Z)-OH(19S)); PA(20:2(11Z,14Z)/20:4(5Z,8Z,11Z,14Z)-OH(20)); PA(20:2(11Z,14Z)/20:4(6E,8Z,11Z,13E)-2OH(5S,15S)); PA(20:2(11Z,14Z)/20:4(6E,8Z,11Z,14Z)+=O(5)); PA(20:2(11Z,14Z)/20:4(6E,8Z,11Z,14Z)-OH(5S)); PA(20:2(11Z,14Z)/20:4(6Z,8E,10E,14Z)-2OH(5S,12R)); PA(20:2(11Z,14Z)/20:4(7E,9E,11Z,13E)-3OH(5S,6R,15S)); PA(20:2(11Z,14Z)/20:4(8Z,11Z,14Z,17Z)); PA(20:2(11Z,14Z)/20:4(8Z,11Z,14Z,17Z)-2OH(5S,6R)); PA(20:2(11Z,14Z)/20:5(5Z,8Z,10E,14Z,17Z)-OH(12)); PA(20:2(11Z,14Z)/20:5(5Z,8Z,11Z,14Z,16E)-OH(18)); PA(20:2(11Z,14Z)/20:5(5Z,8Z,11Z,14Z,16E)-OH(18R)); PA(20:2(11Z,14Z)/20:5(5Z,8Z,11Z,14Z,17Z)); PA(20:2(11Z,14Z)/20:5(6E,8Z,11Z,14Z,17Z)-OH(5)); PA(20:2(11Z,14Z)/20:5(7Z,9Z,11E,13E,17Z)-3OH(5,6,15)); PA(20:2(11Z,14Z)/22:0); PA(20:2(11Z,14Z)/22:1(13Z)); PA(20:2(11Z,14Z)/22:2(13Z,16Z)); PA(20:2(11Z,14Z)/22:4(7Z,10Z,13Z,16Z)); PA(20:2(11Z,14Z)/22:5(4Z,7Z,10Z,13Z,16Z)); PA(20:2(11Z,14Z)/22:5(4Z,7Z,10Z,13Z,19Z)-O(16,17)); PA(20:2(11Z,14Z)/22:5(7Z,10Z,13Z,16Z,19Z)); PA(20:2(11Z,14Z)/22:6(4Z,7Z,10Z,12E,16Z,19Z)-OH(14)); PA(20:2(11Z,14Z)/22:6(4Z,7Z,10Z,13E,15E,19Z)-OH(17)); PA(20:2(11Z,14Z)/22:6(4Z,7Z,10Z,13Z,16Z,19Z)); PA(20:2(11Z,14Z)/22:6(4Z,7Z,11E,13Z,15E,19Z)-2OH(10S,17)); PA(20:2(11Z,14Z)/22:6(4Z,8Z,10Z,13Z,16Z,19Z)-OH(7)); PA(20:2(11Z,14Z)/22:6(5Z,7Z,10Z,13Z,16Z,19Z)-OH(4)); PA(20:2(11Z,14Z)/22:6(5Z,8E,10Z,13Z,15E,19Z)-2OH(7S, 17S)); PA(20:2(11Z,14Z)/24:0); PA(20:2(11Z,14Z)/24:1(15Z)); PA(20:2(11Z,14Z)/5-iso PGF2VI); PA(20:2(11Z,14Z)/6 keto-PGF1alpha); PA(20:2(11Z,14Z)/LTE4); PA(20:2(11Z,14Z)/PGD1); PA(20:2(11Z,14Z)/PGD2); PA(20:2(11Z,14Z)/PGE1); PA(20:2(11Z,14Z)/PGE2); PA(20:2(11Z,14Z)/PGF1alpha); PA(20:2(11Z,14Z)/PGF2alpha); PA(20:2(11Z,14Z)/PGJ2); PA(20:2(11Z,14Z)/TXB2); PA(20:3(5Z,11Z,14Z)-O(8,9)/10:0); PA(20:3(5Z,11Z,14Z)-O(8,9)/12:0); PA(20:3(5Z,11Z,14Z)-O(8,9)/13:0); PA(20:3(5Z,11Z,14Z)-O(8,9)/14:0); PA(20:3(5Z,11Z,14Z)-O(8,9)/14:1(9Z)); PA(20:3(5Z,11Z,14Z)-O(8,9)/15:0); PA(20:3(5Z,11Z,14Z)-O(8,9)/16:0); PA(20:3(5Z,11Z,14Z)-O(8,9)/16:1(9Z)); PA(20:3(5Z,11Z,14Z)-O(8,9)/17:0); PA(20:3(5Z,11Z,14Z)-O(8,9)/18:0); PA(20:3(5Z,11Z,14Z)-O(8,9)/18:1(11Z)); PA(20:3(5Z,11Z,14Z)-O(8,9)/18:1(9Z)); PA(20:3(5Z,11Z,14Z)-O(8,9)/18:2(9Z,11Z)); PA(20:3(5Z,11Z,14Z)-O(8,9)/18:2(9Z,12Z)); PA(20:3(5Z,11Z,14Z)-O(8,9)/18:3(6Z,9Z,12Z)); PA(20:3(5Z,11Z,14Z)-O(8,9)/18:3(9Z,12Z,15Z)); PA(20:3(5Z,11Z,14Z)-O(8,9)/18:4(6Z,9Z,12Z,15Z)); PA(20:3(5Z,11Z,14Z)-O(8,9)/19:0); PA(20:3(5Z,11Z,14Z)-O(8,9)/19:2(10Z,13Z)); PA(20:3(5Z,11Z,14Z)-O(8,9)/20:0); PA(20:3(5Z,11Z,14Z)-O(8,9)/20:1(11Z)); PA(20:3(5Z,11Z,14Z)-O(8,9)/20:2(11Z,14Z)); PA(20:3(5Z,11Z,14Z)-O(8,9)/20:3(5Z,8Z,11Z)); PA(20:3(5Z,11Z,14Z)-O(8,9)/20:3(8Z,11Z,14Z)); PA(20:3(5Z,11Z,14Z)-O(8,9)/20:4(5Z,8Z,11Z,14Z)); PA(20:3(5Z,11Z,14Z)-O(8,9)/20:4(8Z,11Z,14Z,17Z)); PA(20:3(5Z,11Z,14Z)-O(8,9)/20:5(5Z,8Z,11Z,14Z,17Z)); PA(20:3(5Z,11Z,14Z)-O(8,9)/21:0); PA(20:3(5Z,11Z,14Z)-O(8,9)/22:0); PA(20:3(5Z,11Z,14Z)-O(8,9)/22:1(13Z)); PA(20:3(5Z,11Z,14Z)-O(8,9)/22:2(13Z,16Z)); PA(20:3(5Z,11Z,14Z)-O(8,9)/22:4(7Z,10Z,13Z,16Z)); PA(20:3(5Z,11Z,14Z)-O(8,9)/22:5(4Z,7Z,10Z,13Z,16Z)); PA(20:3(5Z,11Z,14Z)-O(8,9)/22:5(7Z,10Z,13Z,16Z,19Z)); PA(20:3(5Z,11Z,14Z)-O(8,9)/22:6(4Z,7Z,10Z,13Z,16Z,19Z)); PA(20:3(5Z,11Z,14Z)-O(8,9)/24:0); PA(20:3(5Z,11Z,14Z)-O(8,9)/24:1(15Z)); PA(20:3(5Z,11Z,14Z)-O(8,9)/2:0); PA(20:3(5Z,11Z,14Z)-O(8,9)/8:0); PA(20:3(5Z,11Z,14Z)-O(8,9)/a-13:0); PA(20:3(5Z,11Z,14Z)-O(8,9)/a-15:0); PA(20:3(5Z,11Z,14Z)-O(8,9)/a-17:0); PA(20:3(5Z,11Z,14Z)-O(8,9)/a-21:0); PA(20:3(5Z,11Z,14Z)-O(8,9)/a-25:0); PA(20:3(5Z,11Z,14Z)-O(8,9)/i-12:0); PA(20:3(5Z,11Z,14Z)-O(8,9)/i-13:0); PA(20:3(5Z,11Z,14Z)-O(8,9)/i-14:0); PA(20:3(5Z,11Z,14Z)-O(8,9)/i-15:0); PA(20:3(5Z,11Z,14Z)-O(8,9)/i-16:0); PA(20:3(5Z,11Z,14Z)-O(8,9)/i-17:0); PA(20:3(5Z,11Z,14Z)-O(8,9)/i-18:0); PA(20:3(5Z,11Z,14Z)-O(8,9)/i-19:0); PA(20:3(5Z,11Z,14Z)-O(8,9)/i-20:0); PA(20:3(5Z,11Z,14Z)-O(8,9)/i-21:0); PA(20:3(5Z,11Z,14Z)-O(8,9)/i-22:0); PA(20:3(5Z,11Z,14Z)-O(8,9)/i-24:0); PA(20:3(5Z,11Z,14Z)-O(8,9)/P-16:0); PA(20:3(5Z,8Z,11Z)-O(14R,15S)/10:0); PA(20:3(5Z,8Z,11Z)-O(14R,15S)/12:0); PA(20:3(5Z,8Z,11Z)-O(14R,15S)/13:0); PA(20:3(5Z,8Z,11Z)-O(14R,15S)/14:0); PA(20:3(5Z,8Z,11Z)-O(14R,15S)/14:1(9Z)); PA(20:3(5Z,8Z,11Z)-O(14R,15S)/15:0); PA(20:3(5Z,8Z,11Z)-O(14R,15S)/16:0); PA(20:3(5Z,8Z,11Z)-O(14R,15S)/16:1(9Z)); PA(20:3(5Z,8Z,11Z)-O(14R,15S)/17:0); PA(20:3(5Z,8Z,11Z)-O(14R,15S)/18:0); PA(20:3(5Z,8Z,11Z)-O(14R,15S)/18:1(11Z)); PA(20:3(5Z,8Z,11Z)-O(14R,15S)/18:1(9Z)); PA(20:3(5Z,8Z,11Z)-O(14R,15S)/18:2(9Z,11Z)); PA(20:3(5Z,8Z,11Z)-O(14R,15S)/18:2(9Z,12Z)); PA(20:3(5Z,8Z,11Z)-O(14R,15S)/18:3(6Z,9Z,12Z)); PA(20:3(5Z,8Z,11Z)-O(14R,15S)/18:3(9Z,12Z,15Z)); PA(20:3(5Z,8Z,11Z)-O(14R,15S)/18:4(6Z,9Z,12Z,15Z)); PA(20:3(5Z,8Z,11Z)-O(14R,15S)/19:0); PA(20:3(5Z,8Z,11Z)-O(14R,15S)/19:2(10Z,13Z)); PA(20:3(5Z,8Z,11Z)-O(14R,15S)/20:0); PA(20:3(5Z,8Z,11Z)-O(14R,15S)/20:1(11Z)); PA(20:3(5Z,8Z,11Z)-O(14R,15S)/20:2(11Z,14Z)); PA(20:3(5Z,8Z,11Z)-O(14R,15S)/20:3(5Z,8Z,11Z)); PA(20:3(5Z,8Z,11Z)-O(14R,15S)/20:3(8Z,11Z,14Z)); PA(20:3(5Z,8Z,11Z)-O(14R,15S)/20:4(5Z,8Z,11Z,14Z)); PA(20:3(5Z,8Z,11Z)-O(14R,15S)/20:4(8Z,11Z,14Z,17Z)); PA(20:3(5Z,8Z,11Z)-O(14R,15S)/20:5(5Z,8Z,11Z,14Z,17Z)); PA(20:3(5Z,8Z,11Z)-O(14R,15S)/21:0); PA(20:3(5Z,8Z,11Z)-O(14R,15S)/22:0); PA(20:3(5Z,8Z,11Z)-O(14R,15S)/22:1(13Z)); PA(20:3(5Z,8Z,11Z)-O(14R,15S)/22:2(13Z,16Z)); PA(20:3(5Z,8Z,11Z)-O(14R,15S)/22:4(7Z,10Z,13Z,16Z)); PA(20:3(5Z,8Z,11Z)-O(14R,15S)/22:5(4Z,7Z,10Z,13Z,16Z)); PA(20:3(5Z,8Z,11Z)-O(14R,15S)/22:5(7Z,10Z,13Z,16Z,19Z)); PA(20:3(5Z,8Z,11Z)-O(14R,15S)/22:6(4Z,7Z,10Z,13Z,16Z,19Z)); PA(20:3(5Z,8Z,11Z)-O(14R,15S)/24:0); PA(20:3(5Z,8Z,11Z)-O(14R,15S)/24:1(15Z)); PA(20:3(5Z,8Z,11Z)-O(14R,15S)/2:0); PA(20:3(5Z,8Z,11Z)-O(14R,15S)/8:0); PA(20:3(5Z,8Z,11Z)-O(14R,15S)/a-13:0); PA(20:3(5Z,8Z,11Z)-O(14R,15S)/a-15:0); PA(20:3(5Z,8Z,11Z)-O(14R,15S)/a-17:0); PA(20:3(5Z,8Z,11Z)-O(14R,15S)/a-21:0); PA(20:3(5Z,8Z,11Z)-O(14R,15S)/a-25:0); PA(20:3(5Z,8Z,11Z)-O(14R,15S)/i-12:0); PA(20:3(5Z,8Z,11Z)-O(14R,15S)/i-13:0); PA(20:3(5Z,8Z,11Z)-O(14R,15S)/i-14:0); PA(20:3(5Z,8Z,11Z)-O(14R,15S)/i-15:0); PA(20:3(5Z,8Z,11Z)-O(14R,15S)/i-16:0); PA(20:3(5Z,8Z,11Z)-O(14R,15S)/i-17:0); PA(20:3(5Z,8Z,11Z)-O(14R,15S)/i-18:0); PA(20:3(5Z,8Z,11Z)-O(14R,15S)/i-19:0); PA(20:3(5Z,8Z,11Z)-O(14R,15S)/i-20:0); PA(20:3(5Z,8Z,11Z)-O(14R,15S)/i-21:0); PA(20:3(5Z,8Z,11Z)-O(14R,15S)/i-22:0); PA(20:3(5Z,8Z,11Z)-O(14R,15S)/i-24:0); PA(20:3(5Z,8Z,11Z)-O(14R,15S)/P-16:0); PA(20:3(5Z,8Z,11Z)/14:0); PA(20:3(5Z,8Z,11Z)/14:1(9Z)); PA(20:3(5Z,8Z,11Z)/15:0); PA(20:3(5Z,8Z,11Z)/16:0); PA(20:3(5Z,8Z,11Z)/16:1(9Z)); PA(20:3(5Z,8Z,11Z)/18:0); PA(20:3(5Z,8Z,11Z)/18:1(11Z)); PA(20:3(5Z,8Z,11Z)/18:1(12Z)-2OH(9,10)); PA(20:3(5Z,8Z,11Z)/18:1(12Z)-O(9S,10R)); PA(20:3(5Z,8Z,11Z)/18:1(9Z)); PA(20:3(5Z,8Z,11Z)/18:1(9Z)-O(12,13)); PA(20:3(5Z,8Z,11Z)/18:2(10E,12Z)+=O(9)); PA(20:3(5Z,8Z,11Z)/18:2(9Z,11E)+=O(13)); PA(20:3(5Z,8Z,11Z)/18:2(9Z,12Z)); PA(20:3(5Z,8Z,11Z)/18:3(10,12,15)-OH(9)); PA(20:3(5Z,8Z,11Z)/18:3(6Z,9Z,12Z)); PA(20:3(5Z,8Z,11Z)/18:3(9,11,15)-OH(13)); PA(20:3(5Z,8Z,11Z)/18:3(9Z,12Z,15Z)); PA(20:3(5Z,8Z,11Z)/18:4(6Z,9Z,12Z,15Z)); PA(20:3(5Z,8Z,11Z)/20:0); PA(20:3(5Z,8Z,11Z)/20:1(11Z)); PA(20:3(5Z,8Z,11Z)/20:2(11Z,14Z)); PA(20:3(5Z,8Z,11Z)/20:3(5Z,11Z,14Z)-O(8,9)); PA(20:3(5Z,8Z,11Z)/20:3(5Z,8Z,11Z)); PA(20:3(5Z,8Z,11Z)/20:3(5Z,8Z,11Z)-O(14R,15S)); PA(20:3(5Z,8Z,11Z)/20:3(5Z,8Z,14Z)-O(11S,12R)); PA(20:3(5Z,8Z,11Z)/20:3(6,8,11)-OH(5)); PA(20:3(5Z,8Z,11Z)/20:3(8Z,11Z,14Z)); PA(20:3(5Z,8Z,11Z)/20:3(8Z,11Z,14Z)-2OH(5,6)); PA(20:3(5Z,8Z,11Z)/20:3(8Z,11Z,14Z)-O(5,6)); PA(20:3(5Z,8Z,11Z)/20:4(5E,8Z,12Z,14Z)-OH(11R)); PA(20:3(5Z,8Z,11Z)/20:4(5Z,7E,11Z,14Z)-OH(9)); PA(20:3(5Z,8Z,11Z)/20:4(5Z,8Z,10E,14Z)-OH(12S)); PA(20:3(5Z,8Z,11Z)/20:4(5Z,8Z,11Z,13E)+=O(15)); PA(20:3(5Z,8Z,11Z)/20:4(5Z,8Z,11Z,13E)-OH(15S)); PA(20:3(5Z,8Z,11Z)/20:4(5Z,8Z,11Z,14Z)); PA(20:3(5Z,8Z,11Z)/20:4(5Z,8Z,11Z,14Z)-OH(16R)); PA(20:3(5Z,8Z,11Z)/20:4(5Z,8Z,11Z,14Z)-OH(17)); PA(20:3(5Z,8Z,11Z)/20:4(5Z,8Z,11Z,14Z)-OH(18R)); PA(20:3(5Z,8Z,11Z)/20:4(5Z,8Z,11Z,14Z)-OH(19S)); PA(20:3(5Z,8Z,11Z)/20:4(5Z,8Z,11Z,14Z)-OH(20)); PA(20:3(5Z,8Z,11Z)/20:4(6E,8Z,11Z,13E)-2OH(5S,15S)); PA(20:3(5Z,8Z,11Z)/20:4(6E,8Z,11Z,14Z)+=O(5)); PA(20:3(5Z,8Z,11Z)/20:4(6E,8Z,11Z,14Z)-OH(5S)); PA(20:3(5Z,8Z,11Z)/20:4(6Z,8E,10E,14Z)-2OH(5S,12R)); PA(20:3(5Z,8Z,11Z)/20:4(7E,9E,11Z,13E)-3OH(5S,6R,15S)); PA(20:3(5Z,8Z,11Z)/20:4(8Z,11Z,14Z,17Z)); PA(20:3(5Z,8Z,11Z)/20:4(8Z,11Z,14Z,17Z)-2OH(5S,6R)); PA(20:3(5Z,8Z,11Z)/20:5(5Z,8Z,10E,14Z,17Z)-OH(12)); PA(20:3(5Z,8Z,11Z)/20:5(5Z,8Z,11Z,14Z,16E)-OH(18)); PA(20:3(5Z,8Z,11Z)/20:5(5Z,8Z,11Z,14Z,16E)-OH(18R)); PA(20:3(5Z,8Z,11Z)/20:5(5Z,8Z,11Z,14Z,17Z)); PA(20:3(5Z,8Z,11Z)/20:5(6E,8Z,11Z,14Z,17Z)-OH(5)); PA(20:3(5Z,8Z,11Z)/20:5(7Z,9Z,11E,13E,17Z)-3OH(5,6,15))